filtered-Reactions.tbl (DriesClose/Validation-PaRMMoSaHN): 6-hydroxymethyl-dihydropterin diphosphate biosynthesis I
Organism: an organism or community that the file does not name
6 reactions and 1 gene.

- H2O + GTP => 2 H+ + Formate + 7,8-Dihydroneopterin 3'-triphosphate in the cytosol. GTP 7,8-8,9-dihydrolase (EC 3.5.4.16), encoded by BCPNCO_18535. KEGG R00424; MetaNetX MNXR100453.
- H2O + Formamidopyrimidine nucleoside triphosphate <=> H+ + Formate + 2,5-Diaminopyrimidine nucleoside triphosphate in the cytosol. formamidopyrimidine nucleoside triphosphate amidohydrolase (EC 3.5.4.16), encoded by BCPNCO_18535. MetaNetX MNXR105382.
- 2,5-Diaminopyrimidine nucleoside triphosphate <=> 2,5-Diamino-6-(5'-triphosphoryl-3',4'-trihydroxy-2'-oxopentyl)- amino-4-oxopyrimidine in the cytosol. 2,5-Diaminopyrimidine nucleoside triphosphate mutase (EC 3.5.4.16), encoded by BCPNCO_18535. KEGG R05048; MetaNetX MNXR105383.
- 2,5-Diamino-6-(5'-triphosphoryl-3',4'-trihydroxy-2'-oxopentyl)- amino-4-oxopyrimidine => H2O + 7,8-Dihydroneopterin 3'-triphosphate in the cytosol. 2-Amino-4-hydroxy-6-(erythro-1,2,3-trihydroxypropyl) dihydropteridine triphosphate hydrolase (EC 3.5.4.16), encoded by BCPNCO_18535. KEGG R04639; MetaNetX MNXR105370.
- H2O + GTP => H+ + Formamidopyrimidine nucleoside triphosphate in the cytosol. GTP 8,9-hydrolase (EC 3.5.4.16), encoded by BCPNCO_18535. MetaNetX MNXR105308.
- Dihydroneopterin => Glycolaldehyde + 6-hydroxymethyl dihydropterin in the cytosol. 2-amino-4-hydroxy-6-(D-erythro-1,2,3-trihydroxypropyl)-7,8-dihydropteridine glycolaldehyde-lyase (EC 4.1.2.25), no gene assigned. MetaNetX MNXR97415.